A KEGG organism pathway
Organism: Burkholderia pseudomallei NCTC 13179 (Prokaryotes > Bacteria > Betaproteobacteria > Burkholderia)
The steps and any description are KEGG's general ones. This genome's genes are matched to them by orthology.

## Reaction sequence 1 (genes listed for only part of it)
Step 1: GTP => 2,5-Diamino-6-(5-phospho-D-ribosylamino)pyrimidin-4(3H)-one. GTP + 4 H2O <=> Formate + 2,5-Diamino-6-(5-phospho-D-ribosylamino)pyrimidin-4(3H)-one + 2 Orthophosphate (R00425, EC 3.5.4.25). Catalysed by GTP cyclohydrolase II: ribA (BBK_3554), BBK_5989; 3,4-dihydroxy 2-butanone 4-phosphate synthase / GTP cyclohydrolase II: ribB (BBK_2326).
Step 2: 2,5-Diamino-6-(5-phospho-D-ribosylamino)pyrimidin-4(3H)-one => 5-Amino-6-(5'-phosphoribosylamino)uracil. 2,5-Diamino-6-(5-phospho-D-ribosylamino)pyrimidin-4(3H)-one + H2O <=> 5-Amino-6-(5'-phosphoribosylamino)uracil + Ammonia (R03459, EC 3.5.4.26). Catalysed by diaminohydroxyphosphoribosylaminopyrimidine deaminase / 5-amino-6-(5-phosphoribosylamino)uracil reductase: ribD (BBK_2328), ribD (BBK_5985).
Step 3: 5-Amino-6-(5'-phosphoribosylamino)uracil => 5-Amino-6-(5'-phospho-D-ribitylamino)uracil. 5-Amino-6-(5'-phospho-D-ribitylamino)uracil + NADP+ <=> 5-Amino-6-(5'-phosphoribosylamino)uracil + NADPH + H+ (R03458, EC 1.1.1.193). Catalysed by diaminohydroxyphosphoribosylaminopyrimidine deaminase / 5-amino-6-(5-phosphoribosylamino)uracil reductase: ribD.
Step 4: 5-Amino-6-(5'-phospho-D-ribitylamino)uracil => 5-Amino-6-(1-D-ribitylamino)uracil. Reaction R07280. No gene is listed for this step.
Step 5: New starting compound: D-Ribulose 5-phosphate => L-3,4-Dihydroxybutan-2-one 4-phosphate. D-Ribulose 5-phosphate <=> L-3,4-Dihydroxybutan-2-one 4-phosphate + Formate (R07281, EC 4.1.99.12). Catalysed by 3,4-dihydroxy 2-butanone 4-phosphate synthase: ribB (BBK_807); 3,4-dihydroxy 2-butanone 4-phosphate synthase / GTP cyclohydrolase II: ribB.
Step 6: 5-Amino-6-(1-D-ribitylamino)uracil + L-3,4-Dihydroxybutan-2-one 4-phosphate => 6,7-Dimethyl-8-(D-ribityl)lumazine. 5-Amino-6-(1-D-ribitylamino)uracil + L-3,4-Dihydroxybutan-2-one 4-phosphate <=> 6,7-Dimethyl-8-(D-ribityl)lumazine + 2 H2O + Orthophosphate (R04457, EC 2.5.1.78). Catalysed by 6,7-dimethyl-8-ribityllumazine synthase: ribH (BBK_2325).
Step 7: 6,7-Dimethyl-8-(D-ribityl)lumazine => Riboflavin. 2 6,7-Dimethyl-8-(D-ribityl)lumazine <=> Riboflavin + 5-Amino-6-(1-D-ribitylamino)uracil (R00066, EC 2.5.1.9). Catalysed by riboflavin synthase: ribE (BBK_2327).
Step 8: Riboflavin => FMN. ATP + Riboflavin <=> ADP + FMN (R00549, EC 2.7.1.26). Catalysed by riboflavin kinase / FMN adenylyltransferase: ribF (BBK_596).
Step 9: FMN => FAD. ATP + FMN <=> Diphosphate + FAD (R00161, EC 2.7.7.2). Catalysed by riboflavin kinase / FMN adenylyltransferase: ribF.

## Further reactions
FMN => Reduced FMN. Reduced FMN + NAD+ <=> FMN + NADH + H+ (R05705, EC 1.5.1.36). Catalysed by flavin-dependent trigonelline monooxygenase, reductase component: BBK_3144.
Reduced FMN => Dimethylbenzimidazole. Reduced FMN + Oxygen <=> Dimethylbenzimidazole + D-Erythrose 4-phosphate + H2O (R09083, EC 1.13.11.79). Catalysed by 5,6-dimethylbenzimidazole synthase: bluB (BBK_2197).
Dimethylallyl phosphate + Reduced FMN => Prenylated FMNH2. Dimethylallyl phosphate + Reduced FMN <=> Prenylated FMNH2 + Orthophosphate (R11225, EC 2.5.1.129). Catalysed by flavin prenyltransferase: BBK_1833.
FMN => Reduced FMN. Reduced FMN + NADP+ <=> FMN + NADPH + H+ (R05706, EC 1.5.1.38). Catalysed by FMN reductase: BBK_4037.
FAD => FADH2. FADH2 + NAD+ <=> FAD + NADH + H+ (R09748, EC 1.5.1.36). Catalysed by flavin-dependent trigonelline monooxygenase, reductase component: BBK_3144.
Dimethylallyl diphosphate => Dimethylallyl phosphate. Dimethylallyl diphosphate + H2O <=> Dimethylallyl phosphate + Orthophosphate (R12896, EC 3.6.1.-). Catalysed by ADP-ribose diphosphatase: BBK_307.
Prenol => Dimethylallyl phosphate. Prenol + ATP <=> Dimethylallyl phosphate + ADP (R12897, EC 2.7.1.-). Catalysed by hydroxyethylthiazole kinase: BBK_5975.

## Compounds on the reference map, across all species
FAD; GTP; FMN; D-Ribulose 5-phosphate; Dimethylallyl diphosphate; Riboflavin; Ribitol; Reduced riboflavin; 5-Amino-6-(5'-phosphoribosylamino)uracil; 2,5-Diamino-6-(5-phospho-D-ribosylamino)pyrimidin-4(3H)-one; FADH2; Prenol; Lumichrome; Reduced FMN; Dimethylbenzimidazole; 6,7-Dimethyl-8-(D-ribityl)lumazine; 5-Amino-6-(5'-phospho-D-ribitylamino)uracil; 5-Amino-6-(1-D-ribitylamino)uracil; 7-Hydroxy-6-methyl-8-ribityllumazine; L-3,4-Dihydroxybutan-2-one 4-phosphate; 2-Amino-5-formylamino-6-(5-phospho-D-ribosylamino)pyrimidin-4(3H)-one; 2,5-Diamino-6-(5-phospho-D-ribitylamino)pyrimidin-4(3H)-one; Dimethylallyl phosphate; Prenylated FMNH2

The pathway described above: Riboflavin metabolism - Burkholderia pseudomallei NCTC 13179
KEGG pathway bpk00740
Class: Metabolism > Metabolism of cofactors and vitamins

## Related pathways
Pentose phosphate pathway; Pentose and glucuronate interconversions; Purine metabolism; Porphyrin metabolism; Terpenoid backbone biosynthesis
